2702.105 (emmamglass/bacterialvaginosis_interactions): Glyoxylate and dicarboxylate metabolism
Organism: Gardnerella vaginalis
3 reactions and 4 genes.
The model file names no subsystems; reactions are grouped by the subsystem or pathway that their identifiers have in BiGG, VMH, KEGG or MetaCyc, so a group may be only a fragment of its pathway.
Identifiers like gvh:HMPREF9231_0868 are KEGG genes, often of other species, which seem to stand in for this genome's matching genes.

1. 1,2-Ethanediol:Nad+ Oxidoreductase (rxn01305_c), EC 1.1.1.77
   1,2-Ethanediol + NAD <=> Glycolaldehyde + NADH + H+  (cytosol)
   Genes: gvh:HMPREF9231_0868

2. Phosphoglycolate Phosphatase, Glyoxysomal (rxn35247_c), EC 3.1.3.18
   2-Phosphoglycolate + H2O => Glycolate + Phosphate  (cytosol)
   Genes: cgy:CGLY_10085 or gvg:HMPREF0421_20820

3. Formyltetrahydrofolate Hydrolase (rxn32194_c), EC 3.5.1.10
   H2O + 10-Formyltetrahydrofolate <=> Formate + H+ + Tetrahydrofolate  (cytosol)
   Genes: hae:halTADL_3051

Genes: gvh:HMPREF9231_0868, cgy:CGLY_10085, gvg:HMPREF0421_20820, hae:halTADL_3051